One subsystem of bin_219 (David-Lee86/min-com-choc), a genome-scale metabolic model of an organism or community that the file does not name: 5 reactions and 13 genes.

1. D-Glucose-1-phosphate phosphohydrolase
   H2O + α-D-glucopyranose 1-phosphate → phosphate + D-glucopyranose  (cytosol)
   Genes: bin_219_contig47_106439_107170_-

2. ATP:D-glucose 6-phosphotransferase
   D-glucopyranose + ATP → D-glucopyranose 6-phosphate + ADP + H+  (cytosol)
   Genes: (bin_219_contig12_68020_68988_-) or (bin_219_contig47_116725_117666_+)

3. alpha-D-Glucose 1-phosphate 1,6-phosphomutase
   α-D-glucopyranose 1-phosphate ⇌ D-glucopyranose 6-phosphate  (cytosol)
   Genes: bin_219_contig31_3480_5126_-

4. D-Glucono-1,5-lactone lactonohydrolase
   D-glucono-1,5-lactone + H2O → H+ + D-gluconate  (cytosol)
   Genes: (bin_219_contig33_9619_10800_-) or (bin_219_contig29_90676_91314_+) or (bin_219_contig29_90332_90616_+) or (bin_219_contig41_8441_9127_-)

5. D-glucose:ubiquinone oxidoreductase
   a ubiquinone [cytosol] + D-glucopyranose [extracellular] → a ubiquinol [cytosol] + D-glucono-1,5-lactone [extracellular]
   Genes: (bin_219_contig16_78671_80209_+) or (bin_219_contig16_78007_78714_+) or (bin_219_contig8_10339_10884_+) or (bin_219_contig8_10947_12764_+) or (bin_219_contig16_80388_80579_+)

Subsystem: glucose and glucose-1-phosphate degradation